One subsystem of AGORA2 Salmonella enterica subsp enterica serovar Agona str SL483, a genome-scale metabolic model of Salmonella enterica subsp enterica serovar Agona str SL483, version 2.01: 20 reactions and 29 genes.

reaction | equation | compartment | EC | gene rule | PMID
3, 4-Dihydroxyphenylethyleneglycol:NAD+ Oxidoreductase | 3,4-Dihydroxymandelaldehyde + H+ + NADH ⇌ 3,4-Dihydroxyphenylethyleneglycol + NAD+ | cytosol | 1.1.1.1 | WP_000864936.1 or WP_000152567.1 or SEAG_RS22755 or SEAG_RS07770 or SEAG_RS06820 | -
3-Hydroxyphenylacetate,NADH:oxygen oxidoreductase (3-hydroxylating) | 3-Hydroxyphenylacetate + H+ + NADH + O2 → (3,4-dihydroxyphenyl)acetate + H2O + NAD+ | cytosol | 1.14.13.3 | SEAG_RS05265 | -
3,4-dihydroxyphenylacetate 2,3-dioxygenase | (3,4-dihydroxyphenyl)acetate + O2 → 5-Carboxymethyl-2-hydroxymuconate semialdehyde + H+ | cytosol | 1.13.11.15 | (SEAG_RS05285 or WP_000516978.1) or (SEAG_RS05285 or WP_000516978.1) | -
4 carboxy 2 hydroxymuconate 6 semialdehyde dehydrogenase | 5-Carboxymethyl-2-hydroxymuconate semialdehyde + H2O + NAD+ → 5-Carboxymethyl-2-hydroxymuconate + 2 H+ + NADH | cytosol | 1.1.1.312 | SEAG_RS05280 or WP_000723524.1 | -
5 carboxymethyl 2 hydroxymuconate delta isomerase | 5-Carboxymethyl-2-hydroxymuconate ⇌ 5-Carboxy-2-oxohept-3-enedioate | cytosol | 5.3.3.10 | SEAG_RS05290 | -
5 carboxy 2 oxohept 3 enedioate decarboxylation | 5-Carboxy-2-oxohept-3-enedioate + H+ → 2-Hydroxyhepta-2-4-dienedioate + CO2 | cytosol | 4.1.1.68 | SEAG_RS05275 | -
2-hydroxyhepta-2,4-diene-1,7-dioate isomerase | 2-Hydroxyhepta-2-4-dienedioate ⇌ 2-Oxohept-3-ene-1,7-dioate | cytosol | 4.1.1.68 | WP_000679210.1 or SEAG_RS05275 | -
2-oxo-hept-3-ene-1,7-dioate hydratase | 2-Oxohept-3-ene-1,7-dioate + H2O → 2,4-Dihydroxyhept-2-enedioate | cytosol | 4.2.1.- | WP_000884794.1 or SEAG_RS05295 | -
2,4-dihydroxyhept-2-ene-1,7-dioic acid aldolase | 2,4-Dihydroxyhept-2-enedioate → Pyruvate + Succinic semialdehyde | cytosol | 4.1.2.52 | SEAG_RS05300 | -
Gentisate:oxygen 1,2-oxidoreductase (decyclizing) | 2,5-dihydroxybenzoate + O2 ⇌ H+ + Maleylpyruvate | cytosol | - | WP_001289857.1 or SEAG_RS11215 | -
3-Maleylpyruvate cis-trans-isomerase | Maleylpyruvate ⇌ 3-Fumarylpyruvate | cytosol | - | WP_000861341.1 or WP_000969432.1 | -
Arogenate dehydrogenase (NAD+) | L-Arogenate + NAD+ ⇌ CO2 + NADH + L-tyrosine | cytosol | 1.3.1.43 | 454166.8.2747_10_23.peg | -
2-iminoacetate synthase | S-Adenosyl-L-methionine + NADPH + L-tyrosine ⇌ 5-Deoxyadenosine + H+ + Iminoglycine + L-methionine + NADP+ + p-Cresol | cytosol | - | 454166.8.4259.peg | -
Tyrosine Transaminase | 2-Oxoglutarate + L-tyrosine ⇌ 3-(4-hydroxyphenyl)pyruvate + L-glutamate | cytosol | 2.6.1.1, 2.6.1.5, 2.6.1.57, 2.6.1.9 | 454166.8.2147_20.peg or 454166.8.4354_16.peg or 454166.8.994_21.peg | -
4-Hydroxyphenylpyruvate:oxygen oxidoreductase (decarboxylating) | 2 3-(4-hydroxyphenyl)pyruvate + O2 → 2 4-hydroxyphenylacetate + 2 CO2 | cytosol | - | WP_000815324.1 | -
4-hydroxyphenylacetate,nadh[c]:oxygen oxidoreductase (3-hydroxylating) | 4-hydroxyphenylacetate + H+ + NADH + O2 → (3,4-dihydroxyphenyl)acetate + H2O + NAD+ | cytosol | 1.14.13.3 | SEAG_RS05265 | -
prephenate dehydrogenase | NAD+ + Prephenate → 3-(4-hydroxyphenyl)pyruvate + CO2 + NADH | cytosol | 1.3.1.12 | 454166.8.2747_10_23.peg | -
PrephenateNADP+ oxidoreductase(decarboxylating) | NADP+ + Prephenate → 3-(4-hydroxyphenyl)pyruvate + CO2 + NADPH | cytosol | 1.3.1.13 | SEAG_RS13530 | -
ATP:[protein]-L-tyrosine O-phosphotransferase (receptor-type) | ATP + H+ + Protein tyrosine ⇌ Protein Tyrosine Phosphate + ADP | cytosol | - | WP_001145339.1 | -
Catechol O-Methyltransferase | S-Adenosyl-L-methionine + Tyramine → N-methyltyraminium + S-Adenosyl-L-homocysteine + H+ | cytosol | 2.1.1.6 | SEAG_RS10415 | -

Subsystem: Tyrosine metabolism